# Degradation of aromatic compounds - Nitrosococcus halophilus
KEGG pathway nhl01220
Organism: Nitrosococcus halophilus (Prokaryotes > Bacteria > other Gammaproteobacteria > Nitrosococcus)
Genes are placed on KEGG's reference pathway by orthology. The organism may not use every step.
Class: Pathway map

## Reactions
  Phenol => 4-Hydroxybenzoate. 4-Hydroxybenzoate <=> Phenol + CO2 (R01238, EC 4.1.1.61). Catalysed by flavin prenyltransferase: Nhal_2363.

## Modules complete in this genome
  Methane oxidation, methanotroph, methane => formaldehyde (M00174)
